One subsystem of bg11-EX_photon_e478.046-treatment_8h_42Context_Model (extrevaro/e-merlin), a genome-scale metabolic model of an organism or community that the file does not name: 11 reactions and 11 genes.
The model file names no subsystems; reactions are grouped by the subsystem or pathway that their identifiers have in BiGG, VMH, KEGG or MetaCyc, so a group may be only a fragment of its pathway.

1. Aspartate kinase, EC 2.7.2.4
   ATP C10H12N5O13P3 + L-Aspartate -> ADP C10H12N5O10P2 + 4-Phospho-L-aspartate  (cytosol)
   Genes: SGL_RS17290

2. Aspartate-semialdehyde dehydrogenase, EC 1.2.1.11
   H+ + NADPH + 4-Phospho-L-aspartate -> NADP+ + Phosphate + L-Aspartate 4-semialdehyde  (cytosol)
   Genes: SGL_RS16920

3. Dihydrodipicolinate synthase
   Pyruvate + L-Aspartate 4-semialdehyde -> 2 H2O + H+ + 2,3-Dihydrodipicolinate  (cytosol)
   Genes: SGL_RS16925

4. Dihydrodipicolinate reductase (NADPH), EC 1.3.1.26
   H+ + NADPH + 2,3-Dihydrodipicolinate -> NADP+ + 2,3,4,5-Tetrahydrodipicolinate  (cytosol)
   Genes: SGL_RS02200

5. Tetrahydrodipicolinate succinylase, EC 2.3.1.117
   H2O + 2,3,4,5-Tetrahydrodipicolinate + Succinyl-CoA -> CoA + N-Succinyl-2-L-amino-6-oxoheptanedioate  (cytosol)

6. Succinyldiaminopimelate transaminase, EC 2.6.1.17
   2-Oxoglutarate + N-Succinyl-LL-2,6-diaminoheptanedioate <-> L-Glutamate + N-Succinyl-2-L-amino-6-oxoheptanedioate  (cytosol)
   Genes: SGL_RS03410 or SGL_RS13490

7. Homoserine kinase, EC 2.7.1.39
   ATP C10H12N5O13P3 + L-Homoserine -> ADP C10H12N5O10P2 + H+ + O-Phospho-L-homoserine  (cytosol)
   Genes: SGL_RS07645

8. Threonine synthase, EC 4.2.3.1
   H2O + O-Phospho-L-homoserine -> Phosphate + L-Threonine  (cytosol)
   Genes: SGL_RS07980 or SGL_RS10720

9. Succinyl-diaminopimelate desuccinylase, EC 3.5.1.18
   H2O + N-Succinyl-LL-2,6-diaminoheptanedioate -> LL-2,6-Diaminoheptanedioate + Succinate  (cytosol)

10. Diaminopimelate epimerase, EC 5.1.1.7
   LL-2,6-Diaminoheptanedioate <-> Meso-2,6-Diaminoheptanedioate  (cytosol)
   Genes: SGL_RS17890

11. Diaminopimelate decarboxylase, EC 4.1.1.20
   H+ + Meso-2,6-Diaminoheptanedioate -> CO2 + L-Lysine  (cytosol)
   Genes: SGL_RS16710

Genes: SGL_RS16920, SGL_RS17290, SGL_RS16710, SGL_RS17890, SGL_RS07645, SGL_RS02200, SGL_RS16925, SGL_RS03410, SGL_RS13490, SGL_RS07980, SGL_RS10720

Subsystem: Threonine and Lysine Metabolism